Alternate Carbon and Nitrogen source, Nucleotide Metabolism in an organism or community that the file does not name
Subsystem of SRR9220450.asm1 (Gibbons-Lab/2021_microbiome_course_data), a genome-scale metabolic model of an organism or community that the file does not name. It holds 5 reactions and 2 genes.
The model file names no subsystems; reactions are grouped by the subsystem or pathway that their identifiers have in BiGG, VMH, KEGG or MetaCyc, so a group may be only a fragment of its pathway.

- 3-Ureidoisobutyrate + H2O + 2 H+ => L-3-Amino-isobutanoate + CO2 + Ammonium in the cytosol. Beta ureidopropionase, no gene assigned.
- H2O + O2 + Urate => 5-Hydroxyisourate + Hydrogen peroxide + H+ in the cytosol. Urate oxidase (EC 1.7.3.3), encoded by k141_65_3.
- 5-Hydroxyisourate + H2O <=> 5-Hydroxy-2-oxo-4-ureido-2,5-dihydro-1H-imidazole-5-carboxylate in the cytosol. Hydroxyisourate hydrolase (EC 3.5.2.17), encoded by k141_60_9.
- 5-Hydroxy-2-oxo-4-ureido-2,5-dihydro-1H-imidazole-5-carboxylate + H+ => Allantoin + CO2 in the cytosol. 2 oxo 4 hydroxy 4 carboxy 5 ureidoimidazoline decarboxylase  alltn R producing, spontaneous (no gene).
- Allantoin (alltn__R_c) <=> Allantoin (alltn_c) in the cytosol. Allantoin racemase, no gene assigned.